Pathway: Biosynthesis of nucleotide sugars - Methylosinus sp. 3S-1
KEGG pathway myss01250
Organism: Methylosinus sp. 3S-1 (Prokaryotes > Bacteria > Alphaproteobacteria > Methylosinus)
Genes are placed on KEGG's reference pathway by orthology. The organism may not use every step.
Only part of this genome's gene assignments is listed here.
Class: Pathway map

UDP-GlcNAc biosynthesis, prokaryotes, Fru-6P => UDP-GlcNAc (module M00909, complete in this genome)
(1) D-Fructose 6-phosphate => D-Glucosamine 6-phosphate. Reaction R00768.
(2) D-Glucosamine 6-phosphate => alpha-D-Glucosamine 1-phosphate. Reaction R02060.
(3) alpha-D-Glucosamine 1-phosphate => N-Acetyl-alpha-D-glucosamine 1-phosphate. Acetyl-CoA + alpha-D-Glucosamine 1-phosphate <=> CoA + N-Acetyl-alpha-D-glucosamine 1-phosphate (R05332, EC 2.3.1.157). Catalysed by bifunctional UDP-N-acetylglucosamine pyrophosphorylase / glucosamine-1-phosphate N-acetyltransferase: glmU (Ms3S1_18120).
(4) N-Acetyl-alpha-D-glucosamine 1-phosphate => UDP-N-acetyl-alpha-D-glucosamine. UTP + N-Acetyl-alpha-D-glucosamine 1-phosphate <=> Diphosphate + UDP-N-acetyl-alpha-D-glucosamine (R00416, EC 2.7.7.23). Catalysed by bifunctional UDP-N-acetylglucosamine pyrophosphorylase / glucosamine-1-phosphate N-acetyltransferase: glmU.

Further reactions
- dTDP-glucose => dTDP-4-oxo-6-deoxy-D-glucose. dTDP-glucose <=> dTDP-4-oxo-6-deoxy-D-glucose + H2O (R06513, EC 4.2.1.46). Catalysed by dTDP-glucose 4,6-dehydratase: rffG (Ms3S1_12390).
- GDP-mannose => GDP-4-dehydro-6-deoxy-D-mannose. GDP-mannose <=> GDP-4-dehydro-6-deoxy-D-mannose + H2O (R00888, EC 4.2.1.47). Catalysed by GDPmannose 4,6-dehydratase: gmd (Ms3S1_32940).
- 3-Deoxy-D-manno-octulosonate => CMP-3-deoxy-D-manno-octulosonate. CTP + 3-Deoxy-D-manno-octulosonate <=> Diphosphate + CMP-3-deoxy-D-manno-octulosonate (R03351, EC 2.7.7.38). Catalysed by 3-deoxy-manno-octulosonate cytidylyltransferase (CMP-KDO synthetase): kdsB (Ms3S1_09480).
- UDP-glucose <=> UDP-alpha-D-galactose (R00291, EC 5.1.3.2). Catalysed by UDP-glucose 4-epimerase: galE (Ms3S1_32680).

Modules complete in this genome
- UDP-GlcNAc biosynthesis, prokaryotes, Fru-6P => UDP-GlcNAc (M00909)
- UDP-MurNAc biosynthesis, Fru-6P => UDP-MurNAc (M00995)
- GDP-D-Rha biosynthesis, GDP-Man => GDP-D-Rha (M01018)
